908937.9 (emmamglass/PATHGENN): Pentose phosphate pathway
Organism: Prevotella dentalis DSM 3688
13 reactions and 14 genes.
The model file names no subsystems; reactions are grouped by the subsystem or pathway that their identifiers have in BiGG, VMH, KEGG or MetaCyc, so a group may be only a fragment of its pathway.
Identifiers like pdt:Prede_0135 are KEGG genes, often of other species, which seem to stand in for this genome's matching genes.

- ATP + 2-keto-3-deoxygluconate <=> 2-Dehydro-3-deoxy-D-galactonate 6-phosphate + ADP + H+ in the cytosol. ATP:2-dehydro-3-deoxy-D-gluconate 6-phosphotransferase (EC 2.7.1.45), encoded by pdt:Prede_0135 or pdt:Prede_1872.
- Ribose 1-phosphate <=> alpha-D-Ribose 5-phosphate in the cytosol. Phosphoglucomutase (EC 5.4.2.2, 5.4.2.7), encoded by salx:SALLE_v1c03860 or pdt:Prede_1717.
- D-Xylulose5-phosphate + alpha-D-Ribose 5-phosphate <=> Glyceraldehyde3-phosphate + Sedoheptulose7-phosphate in the cytosol. Transketolase (EC 2.2.1.1), encoded by pdt:Prede_1738.
- 2-Keto-3-deoxy-6-phosphogluconate <=> Pyruvate + Glyceraldehyde3-phosphate in the cytosol. 2-Dehydro-3-Deoxy-D-Gluconate-6-Phosphate D-Glyceraldehyde-3-Phosphate-Lyase (EC 4.1.2.-, 4.1.2.14), encoded by pdt:Prede_1871.
- D-Xylulose5-phosphate + D-Erythrose4-phosphate <=> Glyceraldehyde3-phosphate + 6-O-phosphonato-beta-D-fructofuranose in the cytosol. D-Fructose 6-phosphate:D-glyceraldehyde-3-phosphate glycolaldehyde transferase (EC 2.2.1.1), encoded by pdt:Prede_1738.
- deoxyribose-5-phosphate <=> Acetaldehyde + Glyceraldehyde3-phosphate in the cytosol. 2-Deoxy-D-Ribose-5-Phosphate Acetaldehyde-Lyase (D-Glyceraldehyde-3-Phosphate-Forming) (EC 4.1.2.4), encoded by pdt:Prede_1456.
- D-Ribose + ATP <=> ADP + H+ + ribose-5-phosphate in the cytosol. Ribokinase (EC 2.7.1.15), encoded by pdt:Prede_1938 or mbj:KQ51_01759.
- ribose-5-phosphate <=> D-Ribulose5-phosphate in the cytosol. 5-phosphoribose isomerase (EC 5.3.1.6), encoded by pdt:Prede_1739.
- D-Ribulose5-phosphate <=> D-Xylulose5-phosphate in the cytosol. Erythrose-4-Phosphate Epimerase (EC 5.1.3.1), encoded by pdt:Prede_2151.
- ATP + ribose-5-phosphate <=> AMP + H+ + PRPP in the cytosol. 5-phosphoribose pyrophosphorylase (EC 2.7.6.1), encoded by pdt:Prede_0414.
- deoxyribose-5-phosphate + ADP + H+ <=> Thyminose + ATP in the cytosol. Deoxyribokinase (EC 2.7.1.15), encoded by pdt:Prede_1938 or mbj:KQ51_01759.
- 6-phospho-D-glucono-1-5-lactone + H2O <=> 6-Phospho-D-gluconate + H+ in the cytosol. 6-Phosphogluconolactonase (EC 3.1.1.31), encoded by scc:Spico_0154.
- Gluconolactone + H2O <=> GLCN + H+ in the cytosol. D-Glucono-1,5-lactone lactonohydrolase (EC 3.1.1.17), encoded by psl:Psta_4204.